Riboflavin, FMN and FAD metabolism in Pseudomonas putida KT2440
Subsystem of Pseudomonas_putida_KT2440_SEED_model (yw595/SEED), a genome-scale metabolic model of Pseudomonas putida KT2440. It holds 8 reactions and 9 genes.

- 3 H2O + GTP => PPi + Formate + H+ + 2,5-Diamino-6-(5'-phosphoribosylamino)-4-pyrimidineone in the cytosol. GTP 7,8-8,9-dihydrolase (pyrophosphate-forming) (EC 3.5.4.25), encoded by (peg.3773) or (peg.509) or (peg.515).
- H2O + H+ + 2,5-Diamino-6-(5'-phosphoribosylamino)-4-pyrimidineone => NH3 + 5-Amino-6--5-phosphoribosylaminouracil in the cytosol. 2,5-Diamino-6-hydroxy-4-(5-phosphoribosylamino)-pyrimidine (EC 3.5.4.26), encoded by peg.507.
- NADP + 5-Amino-6--5-phosphoribitylaminouracil <=> NADPH + H+ + 5-Amino-6--5-phosphoribosylaminouracil in the cytosol. 5-amino-6-(5-phosphoribitylamino)uracil:NADP+ 1'-oxidoreductase (EC 1.1.1.193), encoded by peg.507.
- D-Ribulose5-phosphate => Formate + H+ + 3-4-dihydroxy-2-butanone4-phosphate in the cytosol. 3,4-Dihydroxy-2-butanone 4-phosphate synthase (EC 4.1.99.12), encoded by (peg.3773) or (peg.523).
- 4--1-D-Ribitylamino-5-aminouracil + 3-4-dihydroxy-2-butanone4-phosphate <=> 2 H2O + Phosphate + H+ + 6-7-Dimethyl-8--1-D-ribityllumazine in the cytosol. 6,7-Dimethyl-8-(1-D-ribityl)lumazine:6,7-dimethyl-8-(1-D-ribityl) (EC 2.5.1.78), encoded by peg.510.
- 2 6-7-Dimethyl-8--1-D-ribityllumazine => Riboflavin + 4--1-D-Ribitylamino-5-aminouracil in the cytosol. 6,7-Dimethyl-8-(1-D-ribityl)lumazine:6,7-dimethyl-8-(1-D-ribityl) (EC 2.5.1.9), encoded by (peg.2890) or (peg.508).
- ATP + Riboflavin <=> ADP + FMN in the cytosol. ATP:riboflavin 5'-phosphotransferase (EC 2.7.1.26), encoded by peg.594.
- ATP + FMN => PPi + FAD in the cytosol. ATP:FMN adenylyltransferase (EC 2.7.7.2), encoded by peg.594.

Genes: peg.2890, peg.508, peg.3773, peg.509, peg.515, peg.510, peg.523, peg.507, peg.594